One subsystem of mitomodels (opencobra/cobratoolbox), a genome-scale metabolic model of Homo sapiens: 7 reactions and 1 gene.

reaction | equation | compartment | EC | gene rule | PMID
ACP Protein assembly | 348 H2O + 9 L-glutamate(1-) + 13 L-aspartate(1-) + 348 ATP + 3 L-alanine + 3 Glycine + 7 L-lysinium(1+) + L-argininium(1+) + L-asparagine + L-cysteine + 3 L-serine + 3 L-glutamine + 8 L-isoleucine + 10 L-leucine + 5 L-proline + 3 L-phenylalanine + 4 L-tyrosine + 6 L-valine + 5 L-methionine + L-histidine + L-threonine → 261 ADP + 261 phosphate + 87 AMP + 87 Diphosphate + mitoApo-ACP | mitochondrion | - | NDUFAB1 | 10049700, 10574970, 11389679, 11557028, 11564694, 12824232, 12930836, 14574404, 16288981, 911815 Closed in the default model.
Protein degradation | 43 H2O + 43 ATP + mitoApo-ACP → 9 L-glutamate(1-) + 13 L-aspartate(1-) + 43 ADP + 43 phosphate + 3 L-alanine + 3 Glycine + 7 L-lysinium(1+) + L-argininium(1+) + L-asparagine + L-cysteine + 3 L-serine + 3 L-glutamine + 8 L-isoleucine + 10 L-leucine + 5 L-proline + 3 L-phenylalanine + 4 L-tyrosine + 6 L-valine + 5 L-methionine + L-histidine + L-threonine | mitochondrion | - | - | 17466261 Closed in the default model.
Boundary reactions, mitochondrion, leaves the system: dATP; dCTP; dGTP; dTTP; trans-4-hydroxy-L-proline.

Subsystem: Exchange/demand reaction